Fatty acid synthesis in an organism or community that the file does not name
Subsystem of universe_bacteria (cdanielmachado/carveme), a genome-scale metabolic model of an organism or community that the file does not name. It holds 4 reactions.
The model file names no subsystems; reactions are grouped by the subsystem or pathway that their identifiers have in BiGG, VMH, KEGG or MetaCyc, so a group may be only a fragment of its pathway.

reaction | equation | compartment | EC | gene rule | PMID
Fatty acid biosynthesis (n-C14:1) | Dodecanoyl-ACP (n-C12:0ACP) + 2 H+ + Malonyl-[acyl-carrier protein] + NADPH => Acyl carrier protein + CO2 + H2O + NADP+ + Cis-tetradec-7-enoyl-[acyl-carrier protein] (n-C14:1) | cytosol | - | - | -
B-ketoacyl synthetase (octadecanoate) | Acetyl-CoA + 23 H+ + 8 Malonyl CoA + 16 NADPH => 8 CO2 + 9 CoA + 7 H2O + 16 NADP+ + Octadecanoate (n-C18:0) | cytosol | 2.3.1.41 | - | -
B-ketoacyl synthetase (n-C18:1) | Acetyl-CoA + 22 H+ + 8 Malonyl CoA + 15 NADPH => 8 CO2 + 9 CoA + 7 H2O + 15 NADP+ + Octadecenoate (n-C18:1) | cytosol | - | - | -
B-ketoacyl synthetase (n-C16:1) | Acetyl-CoA + 19 H+ + 7 Malonyl CoA + 13 NADPH => 7 CO2 + 8 CoA + 6 H2O + Hexadecenoate (n-C16:1) + 13 NADP+ | cytosol | - | - | -